One subsystem of Lactobacillus sp. HMSC061B07 (Tjmoutinho/Lactobacillus), a genome-scale metabolic model of Lactobacillus sp. HMSC061B07: 6 reactions and 1 gene.
The model file names no subsystems; reactions are grouped by the subsystem or pathway that their identifiers have in BiGG, VMH, KEGG or MetaCyc, so a group may be only a fragment of its pathway.

- Acetyl-CoA + Hexanoyl-CoA ⇌ CoA + 3-Oxooctanoyl-CoA in the cytosol. Hexanoyl-CoA:acetyl-CoA C-acyltransferase (EC 2.3.1.16), encoded by 1739373_._3_._peg_._802.
- Acetyl-CoA + Octanoyl-CoA ⇌ CoA + 3-Oxodecanoyl-CoA in the cytosol. Octanoyl-CoA:acetyl-CoA C-acyltransferase (EC 2.3.1.16), encoded by 1739373_._3_._peg_._802.
- Acetyl-CoA + Myristoyl-CoA ⇌ CoA + 3-Oxopalmitoyl-CoA in the cytosol. myristoyl-CoA:acetylCoA C-myristoyltransferase (EC 2.3.1.155, 2.3.1.16), encoded by 1739373_._3_._peg_._802.
- Acetyl-CoA + Decanoyl-CoA ⇌ CoA + 3-Oxododecanoyl-CoA in the cytosol. Decanoyl-CoA:acetyl-CoA C-acyltransferase (EC 2.3.1.16), encoded by 1739373_._3_._peg_._802.
- Acetyl-CoA + Butyryl-CoA ⇌ CoA + 3-Oxohexanoyl-CoA in the cytosol. butanoyl-CoA:acetyl-CoA C-butanoyltransferase (EC 2.3.1.16, 2.3.1.9), encoded by 1739373_._3_._peg_._802 or 1739373_._3_._peg_._802.
- Acetyl-CoA + Lauroyl-CoA ⇌ CoA + 3-Oxotetradecanoyl-CoA in the cytosol. Lauroyl-CoA:acetyl-CoA C-acyltransferase (EC 2.3.1.16), encoded by 1739373_._3_._peg_._802.

Subsystem: Fatty acid elongation